One subsystem of GCA_003086375-draft (mjrimon/Sulfolobus-panGEM), a genome-scale metabolic model of an organism or community that the file does not name: 11 reactions and 1 gene.

1. Adenosine:phosphate alpha-D-ribosyltransferase, EC 2.4.2.1
   Phosphate + Adenosine <-> Adenine + Ribose 1-phosphate  (cytosol)
   Genes: PVU70941.1

2. Deoxyadenosine:orthophosphate ribosyltransferase, EC 2.4.2.1
   Phosphate + Deoxyadenosine <-> Adenine + deoxyribose-1-phosphate  (cytosol)
   Genes: PVU70941.1

3. Deoxyguanosine:orthophosphate ribosyltransferase, EC 2.4.2.1
   Phosphate + Deoxyguanosine <-> Guanine + deoxyribose-1-phosphate  (cytosol)
   Genes: PVU70941.1

4. guanosine:phosphate alpha-D-ribosyltransferase, EC 2.4.2.1
   Phosphate + Guanosine <-> Ribose 1-phosphate + Guanine  (cytosol)
   Genes: PVU70941.1

5. inosine:phosphate alpha-D-ribosyltransferase, EC 2.4.2.1
   Phosphate + Inosine <-> Ribose 1-phosphate + HYXN  (cytosol)
   Genes: PVU70941.1

6. Deoxyinosine:orthophosphate ribosyltransferase, EC 2.4.2.1
   Phosphate + Deoxyinosine <-> HYXN + deoxyribose-1-phosphate  (cytosol)
   Genes: PVU70941.1

7. deoxyuridine:orthophosphate 2-deoxy-D-ribosyltransferase, EC 2.4.2.1
   Phosphate + Deoxyuridine <-> Uracil + deoxyribose-1-phosphate  (cytosol)
   Genes: PVU70941.1

8. purine-nucleoside:phosphate ribosyltransferase, EC 2.4.2.1
   Phosphate + Nebularine <-> Ribose 1-phosphate + Purine  (cytosol)
   Genes: PVU70941.1

9. N-Ribosylnicotinamide:orthophosphate ribosyltransferase, EC 2.4.2.1
   Phosphate + N-Ribosylnicotinamide -> H+ + Ribose 1-phosphate + Nicotinamide  (cytosol)
   Genes: PVU70941.1

10. Nicotinate D-ribonucleoside:orthophosphate ribosyltransferase, EC 2.4.2.1
   Phosphate + Nicotinate D-ribonucleoside -> H+ + Ribose 1-phosphate + Niacin  (cytosol)
   Genes: PVU70941.1

11. Xanthosine:orthophosphate ribosyltransferase, EC 2.4.2.1
   Phosphate + Xanthosine -> Ribose 1-phosphate + XAN  (cytosol)
   Genes: PVU70941.1

Subsystem: fluoroacetate and fluorothreonine biosynthesis